KBase model GCF_000175215.2: Sulfur metabolism
Organism: Asticcacaulis excentricus CB 48
3 reactions and 3 genes.
The model file names no subsystems; reactions are grouped by the subsystem or pathway that their identifiers have in BiGG, VMH, KEGG or MetaCyc, so a group may be only a fragment of its pathway.

1. AMP,sulfite:thioredoxin-disulfide oxidoreductase(adenosine-5'-phosphosulfate-forming) (rxn05256_c0), EC 1.8.4.10
   APS + trdrd → AMP + H+ + Sulfite + trdox  (cytosol)
   Genes: ASTEX_RS18875 and ASTEX_RS10445
   KEGG R07176

2. hydrogen-sulfide:NADP+ oxidoreductase (rxn00623_c0), EC 1.8.1.2, 1.8.2.2
   3 H2O + 3 NADP + H2S ⇌ 3 NADPH + 3 H+ + Sulfite  (cytosol)
   Genes: ASTEX_RS10435
   KEGG R00858

3. adenosine 3',5'-bisphosphate,sulfite:oxidized-thioredoxin oxidoreductase (3'-phosphoadenosine-5'-phosphosulfate -forming) (rxn05239_c0), EC 1.8.4.8
   3-phosphoadenylylsulfate + trdrd → Adenosine 3-5-bisphosphate + H+ + Sulfite + trdox  (cytosol)
   Genes: ASTEX_RS18875 and ASTEX_RS10445
   KEGG R02021